Pyruvate metabolism in Gardnerella vaginalis
Subsystem of 2702.93 (emmamglass/bacterialvaginosis_interactions), a genome-scale metabolic model of Gardnerella vaginalis. It holds 6 reactions and 7 genes.
The model file names no subsystems; reactions are grouped by the subsystem or pathway that their identifiers have in BiGG, VMH, KEGG or MetaCyc, so a group may be only a fragment of its pathway.
Identifiers like ldx:LH506_08680 are KEGG genes, often of other species, which seem to stand in for this genome's matching genes.

reaction | equation | compartment | EC | gene rule | PMID
rxn00152_c: Pyruvate:oxygen 2-oxidoreductase (phosphorylating) | O2 + Phosphate + Pyruvate + H+ → Acetylphosphate + H2O2 + CO2 | cytosol | 1.2.3.3 | ldx:LH506_08680 | -
rxn38132_c: (R)-S-Lactoylglutathione methylglyoxal-lyase (isomerizing) | (R)-S-Lactoylglutathione ⇌ GSH + 2-Oxopropanal | cytosol | 4.4.1.5 | rtn:A6122_0786 | -
rxn33079_c: Glyoxalase Ii | H2O + (R)-S-Lactoylglutathione ⇌ D-Lactate + GSH + H+ | cytosol | 3.1.2.6 | salk:FBQ74_06625 or abao:BEQ56_06555 | -
rxn01667_c: NTP:pyruvate O2-phosphotransferase | NTP + Pyruvate ⇌ NDP + Phosphoenolpyruvate + H+ | cytosol | 2.7.1.40 | sij:SCIP_0545 | -
rxn32421_c: Phosphoenolpyruvate Carboxylase | H2O + CO2 + Phosphoenolpyruvate ⇌ Phosphate + Oxaloacetate + H+ | cytosol | 4.1.1.31 | bni:BANAN_00365 | -
rxn34258_c: Pyruvate Formate Lyase | CoA + Pyruvate ⇌ Acetyl-CoA + Formate | cytosol | 2.3.1.54 | sij:SCIP_0732 | -

Genes: ldx:LH506_08680, rtn:A6122_0786, salk:FBQ74_06625, abao:BEQ56_06555, sij:SCIP_0545, sij:SCIP_0732, bni:BANAN_00365